seed:Glycolysis and Gluconeogenesis/Glucose to Pyruvate in Pseudomonas putida KT2440
Subsystem of Pseudomonas putida KT2440 merged with RP_model_1_4 (brsynth/rptools), a genome-scale metabolic model of Pseudomonas putida KT2440. It holds 9 reactions and 10 genes.

1. R435A649E, EC 5.4.2.1, 5.4.2.11, 5.4.2.12
   3-phospho-D-glycerate <=> 2-phospho-D-glycerate  (cytoplasm)
   Genes: GPMI_PSEPK

2. RD3DAA704, EC 4.2.1.11
   2-phospho-D-glycerate <=> H2O + phosphoenolpyruvate  (cytoplasm)
   Genes: ENO_PSEPK

3. RC978DBA, EC 2.7.1.40
   H(+) + ADP + phosphoenolpyruvate => pyruvate + ATP  (cytoplasm)
   Genes: Q88EZ9_PSEPK or Q88N54_PSEPK

4. R269FD9C3, EC 2.7.9.2
   H2O + pyruvate + ATP => 2 H(+) + AMP + phosphoenolpyruvate + phosphate  (cytoplasm)
   Genes: Q88L53_PSEPK

5. R63B5848B, EC 2.7.1.1, 2.7.1.2
   ATP + D-glucose => H(+) + D-glucopyranose 6-phosphate + ADP  (cytoplasm)
   Genes: Q88P42_PSEPK

6. RAFECFB27, EC 4.1.2.13
   D-fructose 1,6-bisphosphate <=> D-glyceraldehyde 3-phosphate + dihydroxyacetone phosphate  (cytoplasm)
   Genes: Q88D67_PSEPK

7. R95BAE1CE, EC 1.2.1.12, 1.2.1.59
   H(+) + NADH + 3-phospho-D-glyceroyl phosphate <=> D-glyceraldehyde 3-phosphate + NAD(+) + phosphate  (cytoplasm)
   Genes: Q88P44_PSEPK

8. R9FED80B1, EC 5.3.1.1
   D-glyceraldehyde 3-phosphate <=> dihydroxyacetone phosphate  (cytoplasm)
   Genes: TPIS_PSEPK

9. RFDE90BF1, EC 2.7.2.3
   3-phospho-D-glycerate + ATP <=> 3-phospho-D-glyceroyl phosphate + ADP  (cytoplasm)
   Genes: PGK_PSEPK

Genes: Q88L53_PSEPK, GPMI_PSEPK, Q88P42_PSEPK, Q88P44_PSEPK, TPIS_PSEPK, Q88D67_PSEPK, Q88EZ9_PSEPK, Q88N54_PSEPK, ENO_PSEPK, PGK_PSEPK